Glutamate metabolism in Homo sapiens
Subsystem of iBM3063 (saranicolesousa/S4WC), a genome-scale metabolic model of Homo sapiens. It holds 10 reactions and 11 genes.
The model file names no subsystems; reactions are grouped by the subsystem or pathway that their identifiers have in BiGG, VMH, KEGG or MetaCyc, so a group may be only a fragment of its pathway.

1. 1-pyrroline-5-carboxylate dehydrogenase, EC 1.2.1.88
   1-pyrroline-5-carboxylate + 2 H2O + NAD -> H+ + L-glutamate + NADH  (mitochondrion)
   Genes: TEX28
   Evidence: PMID 387737
   Note: rxnDirection curated (PR #227);Added from model Yeast8.4.2, from metaDraft

2. glutamyl-tRNA synthetase, EC 6.1.1.17
   ATP + L-glutamate + tRNA(Glu) -> AMP + diphosphate + Glu-tRNA(Glu)  (mitochondrion)
   Genes: CDH23
   Evidence: PMID 7607232
   Note: Added from model Yeast8.4.2, from metaDraft

3. glutathione oxidoreductase, EC 1.8.1.7
   glutathione disulfide + H+ + NADPH -> 2 glutathione + NADP(+)  (mitochondrion)
   Genes: NMB and 2083
   Evidence: PMID 14672937
   Note: Added from model Yeast8.4.2, from metaDraft

4. Succinate-semialdehyde:NAD+ oxidoreductase, EC 1.2.1.16, 1.2.1.24
   H2O + NAD + succinic semialdehyde <-> 2 H+ + NADH + succinate  (mitochondrion)
   Genes: EFNB2
   Note: Added from model iSM996, from metaDraft

5. glutamate decarboxylase, EC 4.1.1.15
   H+ + L-glutamate -> CO2 + gamma-aminobutyrate  (cytosol)
   Genes: CYP8B1
   Evidence: PMID 11031268
   Note: Added from model Yeast8.4.2, from metaDraft

6. glutamate dehydrogenase (NAD), EC 1.4.1.2
   H2O + L-glutamate + NAD -> 2-oxoglutarate + ammonium + H+ + NADH  (cytosol)
   Genes: APOD
   Evidence: PMID 14554197
   Note: Added from model Yeast8.4.2, from metaDraft

7. glutamate dehydrogenase (NADP), EC 1.4.1.4
   2-oxoglutarate + ammonium + H+ + NADPH -> H2O + L-glutamate + NADP(+)  (cytosol)
   Genes: FCGR1A
   Note: Added from model Yeast8.4.2, from metaDraft

8. glutamine synthetase, EC 6.3.1.2
   ammonium + ATP + L-glutamate -> ADP + H+ + L-glutamine + phosphate  (cytosol)
   Genes: CXCL1
   Evidence: PMID 9611819
   Note: Added from model Yeast8.4.2, from metaDraft

9. glutamate synthase (NADH2), EC 1.4.1.14
   2-oxoglutarate + H+ + L-glutamine + NADH -> 2 L-glutamate + NAD  (cytosol)
   Genes: ABO
   Evidence: PMID 9657994
   Note: Added from model Yeast8.4.2, from metaDraft

10. glutaminase, EC 1.4.1.13, 1.4.7.1, 3.5.1.2
   H2O + L-glutamine -> ammonium + L-glutamate  (cytosol)
   Genes: KRT2
   Evidence: PMID 3309138
   Note: Added from model Yeast8.4.2, from metaDraft